Glyoxylate and dicarboxylate metabolism in Thiopseudomonas alkaliphila
Subsystem of KBase model GCF_001267175.1, a genome-scale metabolic model of Thiopseudomonas alkaliphila. It holds 11 reactions and 14 genes.
The model file names no subsystems; reactions are grouped by the subsystem or pathway that their identifiers have in BiGG, VMH, KEGG or MetaCyc, so a group may be only a fragment of its pathway.

1. (R)-Glycerate:NAD+ oxidoreductase (rxn01280_c0), EC 1.1.1.60
   NAD + Glycerate <-> NADH + H+ + Tartronate semialdehyde  (cytosol)
   Genes: AKN87_RS04760 and AKN87_RS00180

2. hydroxypyruvate aldose-ketose-isomerase (rxn01015_c0), EC 5.3.1.22
   Hydroxypyruvate <-> Tartronate semialdehyde  (cytosol)
   Genes: AKN87_RS00185

3. (R)-Glycerate:NADP+ oxidoreductase (rxn01281_c0), EC 1.1.1.60
   NADP + Glycerate <-> NADPH + H+ + Tartronate semialdehyde  (cytosol)
   Genes: AKN87_RS04760 and AKN87_RS00180

4. isocitrate glyoxylate-lyase (succinate-forming) (rxn00336_c0), EC 4.1.3.1
   Isocitrate <-> Succinate + Glyoxalate  (cytosol)
   Genes: AKN87_RS05260

5. aldehyde dehydrogenase (glyoxylate, NAD) (rxn05734_c0)
   H2O + NAD + Glyoxalate <-> NADH + 2 H+ + Oxalate  (cytosol)
   Genes: AKN87_RS05345 and exaC and AKN87_RS07990

6. 4-hydroxy-2-oxoglutarate glyoxylate-lyase (pyruvate-forming) (rxn00328_c0), EC 4.1.3.16, 4.1.3.42
   4-Hydroxy-2-oxoglutarate <-> Pyruvate + Glyoxalate  (cytosol)
   Genes: AKN87_RS01420

7. (R)-3-Hydroxybutanoyl-CoA:NADP+ oxidoreductase (rxn01453_c0), EC 1.1.1.36
   NADP + (R)-3-Hydroxybutanoyl-CoA <-> NADPH + H+ + Acetoacetyl-CoA  (cytosol)
   Genes: phbB

8. hydrogen-peroxide:hydrogen-peroxide oxidoreductase (rxn00006_c0), EC 1.11.1.21, 1.11.1.6
   2 H2O2 -> 2 H2O + O2  (cytosol)
   Genes: AKN87_RS07545 and AKN87_RS05205

9. 10-Formyltetrahydrofolate amidohydrolase (rxn00691_c0), EC 3.5.1.10
   H2O + 10-Formyltetrahydrofolate -> Formate + H+ + Tetrahydrofolate  (cytosol)
   Genes: purU

10. L-Glutamate:ferredoxin oxidoreductase (transaminating) (rxn12822_c0), EC 1.4.7.1
   2 L-Glutamate + 2 Oxidizedferredoxin <-> 2-Oxoglutarate + L-Glutamine + 2 H+ + 2 Reducedferredoxin  (cytosol)
   Genes: AKN87_RS03445

11. 2-Phosphoglycolate phosphohydrolase (rxn00980_c0), EC 3.1.3.18
   H2O + 2-Phosphoglycolate -> Phosphate + Glycolate  (cytosol)
   Genes: AKN87_RS06490

Genes: AKN87_RS04760, AKN87_RS00180, AKN87_RS05260, AKN87_RS00185, phbB, AKN87_RS05345, exaC, AKN87_RS07990, AKN87_RS07545, AKN87_RS05205, AKN87_RS01420, purU, AKN87_RS03445, AKN87_RS06490